One subsystem of AGORA2 Bacillus wiedmannii MM3, a genome-scale metabolic model of Bacillus wiedmannii MM3, version 2.01: 8 reactions and 10 genes.

1. 5-aminosalicylic acid acetylation
   5-Aminosalicylic Acid (Mesalamine) + Acetyl-CoA -> N-Acetyl-5-Aminosalicylic Acid + CoA  (cytosol)
   Genes: 526971.3.4112_48.peg

2. Glycerone Phosphate Phosphohydrolase (Fostamatinib)
   O2 [extracellular space] + R788 (Fostamatinib) [extracellular space] -> CO2 [extracellular space] + H+ [cytosol] + phosphate [cytosol] + R406 [extracellular space]
   Genes: 526971.3.3675.peg or 526971.3.5033.peg

3. Chloramphenicol Microbiota nitroreduction
   Chloramphenicol + H+ + NADPH <-> H2O + NADP+ + Nitrosochloramphenicol  (cytosol)
   Genes: 526971.3.1287.peg or 526971.3.3622.peg

4. Clonazepam Microbiota nitroreduction
   Clonazepam + 3 H+ + 3 NADPH <-> 7-Aminoclonazepam + 2 H2O + 3 NADP+  (cytosol)
   Genes: 526971.3.1287.peg or 526971.3.3622.peg

5. Cytidine Deaminase (Gemcitabine)
   Gemcitabine + H2O + H+ -> 2,2-Difluorodeoxyuridine + Ammonium  (cytosol)
   Genes: 526971.3.2414.peg or 526971.3.3443.peg or 526971.3.4987.peg

6. Cytosine Deaminase (5-Fluorocytosine)
   5-Fluorocytosine + H2O + H+ -> 5-Fluorouracil + Ammonium  (cytosol)
   Genes: 526971.3.5232.peg or 526971.3.5233.peg

7. 5-aminosalicylic acid acetylation
   Acetyl-CoA + Isoniazid <-> N-Acetylisoniazid + CoA  (cytosol)
   Genes: 526971.3.4112_48.peg

8. Nitrazepam Microbiota nitroreduction
   3 H+ + 3 NADPH + Nitrazepam, Benzalin, Neozepam <-> 7-Amino Nitrozepam + 2 H2O + 3 NADP+  (cytosol)
   Genes: 526971.3.1287.peg or 526971.3.3622.peg

Subsystem: Drug metabolism